Valine, leucine and isoleucine degradation in an organism or community that the file does not name
Subsystem of SRR9206167.asm1 (Gibbons-Lab/2021_microbiome_course_data), a genome-scale metabolic model of an organism or community that the file does not name. It holds 6 reactions and 3 genes.
The model file names no subsystems; reactions are grouped by the subsystem or pathway that their identifiers have in BiGG, VMH, KEGG or MetaCyc, so a group may be only a fragment of its pathway.

1. 2 Methylprop 2 enoyl CoA  2 Methylbut 2 enoyl CoA (ECOAH9ir), EC 4.2.1.17
   Trans-2-Methylbut-2-enoyl-CoA + H2O → (S)-3-Hydroxy-2-methylbutyryl-CoA  (cytosol)

2. 3 hydroxyacyl CoA dehydrogenase  2 Methylacetoacetyl CoA (HACD9), EC 1.1.1.178, 1.1.1.35
   (S)-3-Hydroxy-2-methylbutyryl-CoA + Nicotinamide adenine dinucleotide ⇌ 2-Methyl-3-acetoacetyl-CoA + H+ + Nicotinamide adenine dinucleotide - reduced  (cytosol)
   Genes: k141_36_57

3. 2-Methylacetyl-CoA thiolase (MACCOAT), EC 2.3.1.16, 2.3.1.9
   2-Methyl-3-acetoacetyl-CoA + Coenzyme A → Acetyl-CoA + Propanoyl-CoA  (cytosol)

4. 2-oxoisovalerate dehydrogenase (acylating; 4-methyl-2-oxopentaoate) (OIVD1r), EC 1.2.1.25
   4-Methyl-2-oxopentanoate + Coenzyme A + Nicotinamide adenine dinucleotide ⇌ CO2 + Isovaleryl-CoA + Nicotinamide adenine dinucleotide - reduced  (cytosol)
   Genes: k141_21_46 or k141_57_172

5. 2-oxoisovalerate dehydrogenase (acylating; 3-methyl-2-oxobutanoate) (OIVD2), EC 1.2.1.25
   3-Methyl-2-oxobutanoate + Coenzyme A + Nicotinamide adenine dinucleotide → CO2 + Isobutyryl-CoA + Nicotinamide adenine dinucleotide - reduced  (cytosol)
   Genes: k141_21_46 or k141_57_172

6. 2-oxoisovalerate dehydrogenase (acylating; 3-methyl-2-oxopentanoate) (OIVD3), EC 1.2.1.25
   (S)-3-Methyl-2-oxopentanoate + Coenzyme A + Nicotinamide adenine dinucleotide → 2-Methylbutanoyl-CoA + CO2 + Nicotinamide adenine dinucleotide - reduced  (cytosol)
   Genes: k141_21_46 or k141_57_172